Rectum.out.p_ctg.gfa.seq.fa.len.circular.fa.058 (ParkinsonLab/ChickenGIT_modeling): (S)-propane-1,2-diol degradation
Organism: an organism or community that the file does not name
19 reactions and 6 genes.

1. Ethanol:NAD+ oxidoreductase, EC 1.1.1.1
   NAD + Ethanol <=> H+ + NADH + Acetaldehyde  (cytosol)
   Genes: Rectum_out_p_ctg_gfa_seq_fa_len_circular_1407801_1405201

2. propanoyl-CoA:phosphate propanoyltransferase, EC 2.3.1.222
   Phosphate + Propionyl-CoA <=> CoA + Propionyl phosphate  (cytosol)
   Genes: Rectum_out_p_ctg_gfa_seq_fa_len_circular_687720_688715

3. Glycerol:NAD+ oxidoreductase, EC 1.1.1.1
   NAD + Glycerol <=> H+ + NADH + D-Glyceraldehyde  (cytosol)
   Genes: Rectum_out_p_ctg_gfa_seq_fa_len_circular_1407801_1405201 or Rectum_out_p_ctg_gfa_seq_fa_len_circular_931177_930437

4. Retinol:NAD+ oxidoreductase, EC 1.1.1.1
   NAD + Retinol <=> H+ + NADH + Retinal  (cytosol)
   Genes: Rectum_out_p_ctg_gfa_seq_fa_len_circular_1407801_1405201

5. Propane-1,3-diol:NAD+ 1-oxidoreductase, EC 1.1.1.1
   H+ + NADH + Propanal <=> NAD + Optal  (cytosol)
   Genes: Rectum_out_p_ctg_gfa_seq_fa_len_circular_1407801_1405201 or Rectum_out_p_ctg_gfa_seq_fa_len_circular_597588_598745

6. Phenylethylalcohol:NAD+ oxidoreductase, EC 1.1.1.1
   NAD + 2-phenylethanol <=> H+ + NADH + alpha-Tolualdehyde  (cytosol)
   Genes: Rectum_out_p_ctg_gfa_seq_fa_len_circular_1407801_1405201

7. ATP:branched-chain-fatty-acid 1-phosphotransferase, EC 2.7.2.7, 2.7.2.1, 2.7.2.15, 2.7.2.14
   H+ + ATP + Isobutyrate <=> ADP + 2-Methylpropionyl phosphate  (cytosol)
   Genes: Rectum_out_p_ctg_gfa_seq_fa_len_circular_688730_689917 or Rectum_out_p_ctg_gfa_seq_fa_len_circular_690070_691251

8. 4-Hydroxyphenylethanol:NAD+ oxidoreductase, EC 1.1.1.1
   NAD + Tyrosol <=> H+ + NADH + 4-Hydroxyphenylacetaldehyde  (cytosol)
   Genes: Rectum_out_p_ctg_gfa_seq_fa_len_circular_1407801_1405201

9. rxn03282, EC 1.1.1.1
   NAD + 5beta-Cholestane-3alpha,7alpha,26-triol <=> H+ + NADH + 3alpha,7alpha-Dihydroxy-5beta-cholestan-26-al  (cytosol)
   Genes: Rectum_out_p_ctg_gfa_seq_fa_len_circular_1407801_1405201

10. 3,4-Dihydroxyphenylethyleneglycol:NAD+ oxidoreductase, EC 1.1.1.1
   NAD + 3,4-Dihydroxyphenylethyleneglycol <=> H+ + NADH + 3,4-Dihydroxymandelaldehyde  (cytosol)
   Genes: Rectum_out_p_ctg_gfa_seq_fa_len_circular_1407801_1405201

11. 3-Methylbutanol:NAD(P) oxidoreductase, EC 1.1.1.1
   NAD + Isoamyl alcohol <=> H+ + NADH + 3-Methylbutanal  (cytosol)
   Genes: Rectum_out_p_ctg_gfa_seq_fa_len_circular_1407801_1405201

12. 1-hydroxymethylnaphthalene:NAD+ oxidoreductase, EC 1.1.1.1
   NAD + 1-Naphthalenemethanol <=> H+ + NADH + 1-Naphthaldehyde  (cytosol)
   Genes: Rectum_out_p_ctg_gfa_seq_fa_len_circular_1407801_1405201

13. (2-naphthyl)methanol:NAD+ oxidoreductase, EC 1.1.1.1
   NAD + (2-Naphthyl)methanol <=> H+ + NADH + 2-Naphthaldehyde  (cytosol)
   Genes: Rectum_out_p_ctg_gfa_seq_fa_len_circular_1407801_1405201

14. Trichloroethanol:NAD+ oxidoreductase, EC 1.1.1.1
   H+ + NADH + Chloral hydrate => H2O + NAD + Trichloroethanol  (cytosol)
   Genes: Rectum_out_p_ctg_gfa_seq_fa_len_circular_1407801_1405201

15. alcophosphamide:NAD+ oxidoreductase, EC 1.1.1.1
   H+ + NADH + Aldophosphamide <=> NAD + Alcophosphamide  (cytosol)
   Genes: Rectum_out_p_ctg_gfa_seq_fa_len_circular_1407801_1405201

16. 2-phenyl-1,3-propanediol monocarbamate:NAD+ oxidoreductase, EC 1.1.1.1
   NAD + 2-Phenyl-1,3-propanediol monocarbamate <=> H+ + NADH + 3-Carbamoyl-2-phenylpropionaldehyde  (cytosol)
   Genes: Rectum_out_p_ctg_gfa_seq_fa_len_circular_1407801_1405201

17. 4-hydroxy-5-phenyltetrahydro-1,3-oxazin-2-one:NAD+ oxidoreductase, EC 1.1.1.1
   NAD + 4-Hydroxy-5-phenyltetrahydro-1,3-oxazin-2-one <=> H+ + NADH + 5-Phenyl-1,3-oxazinane-2,4-dione  (cytosol)
   Genes: Rectum_out_p_ctg_gfa_seq_fa_len_circular_1407801_1405201

18. trans-3-Chloro-2-propene-1-ol:NAD+ oxidoreductase, EC 1.1.1.1
   NAD + trans-3-Chloro-2-propene-1-ol <=> H+ + NADH + 3-Chloroallyl aldehyde  (cytosol)
   Genes: Rectum_out_p_ctg_gfa_seq_fa_len_circular_1407801_1405201

19. cis-3-Chloro-2-propene-1-ol:NAD+ oxidoreductase, EC 1.1.1.1
   NAD + cis-3-Chloro-2-propene-1-ol <=> H+ + NADH + cis-3-Chloroallyl aldehyde  (cytosol)
   Genes: Rectum_out_p_ctg_gfa_seq_fa_len_circular_1407801_1405201